Other function in an organism or community that the file does not name
Subsystem of Mergem of Model Exported from COBRA Toolbox translated to bigg (mergem v1.1.0) (felipeg210303/GEMcompare), a genome-scale metabolic model of an organism or community that the file does not name. It holds 3 reactions.
The model file names no subsystems; reactions are grouped by the subsystem or pathway that their identifiers have in BiGG, VMH, KEGG or MetaCyc, so a group may be only a fragment of its pathway.

reaction | equation | compartment | EC | gene rule | PMID
R_BLACT: Beta lactamase | H2O + Penicillin ⇌ H+ + Penicilloic acid | cytoplasm | 3.5.2.6 | - | -
R_26DPAi: Dipicolinate synthase | 2,3-Dihydrodipicolinate + Nicotinamide adenine dinucleotide → Dipicolinate + H+ + Nicotinamide adenine dinucleotide - reduced | cytoplasm | 1.3.1 | - | -
R_FMETTRS_1: Methionyl-tRNA formyltransferase | 10-Formyltetrahydrofolate + L-Methionyl-tRNA (Met) → N-Formylmethionyl-tRNA + H+ + 5,6,7,8-Tetrahydrofolate | cytoplasm | 2.1.2.9 | - | -